Tryptophan metabolism - Novosphingobium sp. ES2-1
KEGG pathway novo00380
Organism: Novosphingobium sp. ES2-1 (Prokaryotes > Bacteria > Alphaproteobacteria > Novosphingobium)
Projected from a reference pathway through KEGG orthologs, so not all of it need apply to this organism.
Only part of this genome's gene assignments is listed here.
Class: Metabolism > Amino acid metabolism

Reactions
* 2-Aminomuconate semialdehyde => 2-Aminomuconate. 2-Aminomuconate semialdehyde + NAD+ + H2O <=> 2-Aminomuconate + H+ + NADH (R03889, EC 1.2.1.32). Catalysed by aminomuconate-semialdehyde/2-hydroxymuconate-6-semialdehyde dehydrogenase: IM701_20985.
* 3-Hydroxyanthranilate => Cinnavalininate. 2 3-Hydroxyanthranilate + 4 Oxygen <=> Cinnavalininate + 2 Superoxide + 2 Hydrogen peroxide + 2 H+ (R02670, EC 1.11.1.21, 1.11.1.6). Catalysed by catalase: IM701_17570; catalase-peroxidase: katG (IM701_00425).
* Indole-3-acetaldehyde => Indole-3-acetate. Indole-3-acetaldehyde + NAD+ + H2O <=> Indole-3-acetate + NADH + H+ (R02678, EC 1.2.1.3). Catalysed by aldehyde dehydrogenase (NAD+): IM701_05120, IM701_11195, IM701_16415.
* (Indol-3-yl)acetamide => Indole-3-acetate. (Indol-3-yl)acetamide + H2O <=> Indole-3-acetate + Ammonia (R03096, EC 3.5.1.4). Catalysed by amidase: IM701_16515.
* 2-Oxoadipate => Glutaryl-CoA. 2-Oxoadipate + CoA + NAD+ <=> Glutaryl-CoA + CO2 + NADH + H+ (R01933, EC 1.2.1.-). Catalysed by dihydrolipoyl dehydrogenase: lpdA (IM701_07145), lpdA (IM701_10785); 2-oxoglutarate dehydrogenase E2 component (dihydrolipoamide succinyltransferase): odhB (IM701_10780).
* Glutaryl-CoA => Crotonoyl-CoA. Glutaryl-CoA + Electron-transferring flavoprotein <=> Crotonoyl-CoA + Reduced electron-transferring flavoprotein + CO2 (R02488, EC 1.3.8.6). Catalysed by glutaryl-CoA dehydrogenase: IM701_16645.
* Crotonoyl-CoA => (S)-3-Hydroxybutanoyl-CoA. (S)-3-Hydroxybutanoyl-CoA <=> Crotonoyl-CoA + H2O (R03026, EC 4.2.1.17). Catalysed by enoyl-CoA hydratase: IM701_12155.
* Acetoacetyl-CoA => Acetyl-CoA. 2 Acetyl-CoA <=> CoA + Acetoacetyl-CoA (R00238, EC 2.3.1.9). Catalysed by acetyl-CoA C-acetyltransferase: IM701_05075, IM701_05700, IM701_05915, IM701_11935, IM701_12425, IM701_20360.
* 5-Hydroxyindoleacetaldehyde => 5-Hydroxyindoleacetate. 5-Hydroxyindoleacetaldehyde + NAD+ + H2O <=> 5-Hydroxyindoleacetate + H+ + NADH (R04903, EC 1.2.1.3). Catalysed by aldehyde dehydrogenase (NAD+): IM701_05120, IM701_11195, IM701_16415.
